Pathway: Valine, leucine and isoleucine biosynthesis - Thermotoga maritima Tma200
KEGG pathway tmx00290
Organism: Thermotoga maritima Tma200 (Prokaryotes > Bacteria > Thermotogota > Thermotoga)
Derived from the reference map by orthology, which does not show that the pathway is active here.
Class: Metabolism > Amino acid metabolism

Valine/isoleucine biosynthesis, pyruvate => valine / 2-oxobutanoate => isoleucine (module M00019, complete in this genome)
1. Pyruvate => (S)-2-Acetolactate. (S)-2-Acetolactate + CO2 <=> 2 Pyruvate (R00226, EC 2.2.1.6). Catalysed by acetolactate synthase I/II/III large subunit: THMC_0561; acetolactate synthase I/III small subunit: THMC_0562.
2. (S)-2-Acetolactate <=> 3-Hydroxy-3-methyl-2-oxobutanoic acid (R05071, EC 1.1.1.86). Catalysed by ketol-acid reductoisomerase: THMC_0563.
3. 3-Hydroxy-3-methyl-2-oxobutanoic acid <=> (R)-2,3-Dihydroxy-3-methylbutanoate. (R)-2,3-Dihydroxy-3-methylbutanoate + NADP+ <=> 3-Hydroxy-3-methyl-2-oxobutanoic acid + NADPH + H+ (R04440, EC 1.1.1.86). Catalysed by ketol-acid reductoisomerase: THMC_0563.
  Alternative to steps 2-3: (S)-2-Acetolactate => (R)-2,3-Dihydroxy-3-methylbutanoate. (R)-2,3-Dihydroxy-3-methylbutanoate + NADP+ <=> (S)-2-Acetolactate + NADPH + H+ (R04439, EC 1.1.1.86). Catalysed by ketol-acid reductoisomerase: THMC_0563.
4. (R)-2,3-Dihydroxy-3-methylbutanoate => 3-Methyl-2-oxobutanoic acid. (R)-2,3-Dihydroxy-3-methylbutanoate <=> 3-Methyl-2-oxobutanoic acid + H2O (R04441, EC 4.2.1.9). Catalysed by dihydroxy-acid dehydratase: THMC_0564.
5. 3-Methyl-2-oxobutanoic acid => L-Valine. L-Valine + 2-Oxoglutarate <=> 3-Methyl-2-oxobutanoic acid + L-Glutamate (R01214, EC 2.6.1.42). Catalysed by branched-chain amino acid aminotransferase: THMC_0852.
6. New starting compound: 2-Oxobutanoate => (S)-2-Aceto-2-hydroxybutanoate. Pyruvate + 2-Oxobutanoate <=> (S)-2-Aceto-2-hydroxybutanoate + CO2 (R08648, EC 2.2.1.6). Catalysed by acetolactate synthase I/II/III large subunit: THMC_0561; acetolactate synthase I/III small subunit: THMC_0562.
7. (S)-2-Aceto-2-hydroxybutanoate <=> (R)-3-Hydroxy-3-methyl-2-oxopentanoate (R05069, EC 1.1.1.86). Catalysed by ketol-acid reductoisomerase: THMC_0563.
8. (R)-3-Hydroxy-3-methyl-2-oxopentanoate <=> (R)-2,3-Dihydroxy-3-methylpentanoate. (R)-2,3-Dihydroxy-3-methylpentanoate + NADP+ <=> (R)-3-Hydroxy-3-methyl-2-oxopentanoate + NADPH + H+ (R05068, EC 1.1.1.86). Catalysed by ketol-acid reductoisomerase: THMC_0563.
9. (R)-2,3-Dihydroxy-3-methylpentanoate => (S)-3-Methyl-2-oxopentanoic acid. (R)-2,3-Dihydroxy-3-methylpentanoate <=> (S)-3-Methyl-2-oxopentanoic acid + H2O (R05070, EC 4.2.1.9). Catalysed by dihydroxy-acid dehydratase: THMC_0564.
10. (S)-3-Methyl-2-oxopentanoic acid => L-Isoleucine. L-Isoleucine + 2-Oxoglutarate <=> (S)-3-Methyl-2-oxopentanoic acid + L-Glutamate (R02199, EC 2.6.1.42). Catalysed by branched-chain amino acid aminotransferase: THMC_0852.

Leucine biosynthesis, 2-oxoisovalerate => 2-oxoisocaproate (module M00432, complete in this genome)
1. 3-Methyl-2-oxobutanoic acid + Acetyl-CoA => alpha-Isopropylmalate. alpha-Isopropylmalate + CoA <=> Acetyl-CoA + 3-Methyl-2-oxobutanoic acid + H2O (R01213, EC 2.3.3.13). Catalysed by 2-isopropylmalate synthase: THMC_0565, THMC_0566.
2. alpha-Isopropylmalate <=> (2R,3S)-3-Isopropylmalate. alpha-Isopropylmalate <=> 2-Isopropylmaleate + H2O (R03968, EC 4.2.1.33). Catalysed by 3-isopropylmalate/(R)-2-methylmalate dehydratase large subunit: THMC_0298, THMC_0567; 3-isopropylmalate/(R)-2-methylmalate dehydratase small subunit: THMC_0299, THMC_0568. Then: (2R,3S)-3-Isopropylmalate <=> 2-Isopropylmaleate + H2O (R04001, EC 4.2.1.33). Catalysed by 3-isopropylmalate/(R)-2-methylmalate dehydratase large subunit: THMC_0298, THMC_0567; 3-isopropylmalate/(R)-2-methylmalate dehydratase small subunit: THMC_0299, THMC_0568.
3. (2R,3S)-3-Isopropylmalate => 4-Methyl-2-oxopentanoate. (2R,3S)-3-Isopropylmalate + NAD+ <=> (2S)-2-Isopropyl-3-oxosuccinate + NADH + H+ (R04426, EC 1.1.1.85). Catalysed by 3-isopropylmalate dehydrogenase: THMC_0569. Then: 4-Methyl-2-oxopentanoate + CO2 <=> (2S)-2-Isopropyl-3-oxosuccinate (R01652). Non-enzymatic.

Isoleucine biosynthesis, pyruvate => 2-oxobutanoate (module M00535, partly present)
1. Pyruvate => (R)-2-Methylmalate. Reaction R07399. No gene is listed for this step.
2. (R)-2-Methylmalate => 2-Methylmaleate. (R)-2-Methylmalate <=> 2-Methylmaleate + H2O (R03896, EC 4.2.1.35). Catalysed by 3-isopropylmalate/(R)-2-methylmalate dehydratase large subunit: THMC_0298, THMC_0567; 3-isopropylmalate/(R)-2-methylmalate dehydratase small subunit: THMC_0299, THMC_0568.
3. 2-Methylmaleate => D-erythro-3-Methylmalate. 2-Methylmaleate + H2O <=> D-erythro-3-Methylmalate (R03898, EC 4.2.1.35). Catalysed by 3-isopropylmalate/(R)-2-methylmalate dehydratase large subunit: THMC_0298, THMC_0567; 3-isopropylmalate/(R)-2-methylmalate dehydratase small subunit: THMC_0299, THMC_0568.
4. D-erythro-3-Methylmalate => 2-Oxobutanoate. 2-Oxobutanoate + CO2 + NADH + H+ <=> D-erythro-3-Methylmalate + NAD+ (R00994, EC 1.1.1.85). Catalysed by 3-isopropylmalate dehydrogenase: THMC_0569.

Further reactions
  L-Threonine => 2-Oxobutanoate. L-Threonine <=> 2-Oxobutanoate + Ammonia (R00996, EC 4.3.1.19). Catalysed by threonine dehydratase: THMC_0364.
  L-Leucine <=> 4-Methyl-2-oxopentanoate. L-Leucine + 2-Oxoglutarate <=> 4-Methyl-2-oxopentanoate + L-Glutamate (R01090, EC 2.6.1.42). Catalysed by branched-chain amino acid aminotransferase: THMC_0852.

Modules complete in this genome
  Valine/isoleucine biosynthesis, pyruvate => valine / 2-oxobutanoate => isoleucine (M00019)
  Isoleucine biosynthesis, threonine => 2-oxobutanoate => isoleucine (M00570)
  Leucine biosynthesis, 2-oxoisovalerate => 2-oxoisocaproate (M00432)
